Terpenoid backbone biosynthesis in an organism or community that the file does not name
Subsystem of bin5.fa_assembly.RAST.mdl (vicru93/Community-scale-metabolic-modelling-in-AD), a genome-scale metabolic model of an organism or community that the file does not name. It holds 10 reactions and 12 genes.
The model file names no subsystems; reactions are grouped by the subsystem or pathway that their identifiers have in BiGG, VMH, KEGG or MetaCyc, so a group may be only a fragment of its pathway.

1. (R)-Mevalonate:NADP+ oxidoreductase (CoA acylating) (rxn01501_c0), EC 1.1.1.34
   2 NADPH + 2 H+ + HMG-CoA -> 2 NADP + CoA + Mevalonic acid  (cytosol)
   Genes: bin5.fa_assembly.RAST.CDS.1163 and bin5.fa_assembly.RAST.CDS.1163_mRNA

2. ATP:(R)-mevalonate 5-phosphotransferase (rxn01607_c0), EC 2.7.1.36
   ATP + Mevalonic acid -> ADP + H+ + 5-phosphomevalonate  (cytosol)
   Genes: bin5.fa_assembly.RAST.CDS.627 and bin5.fa_assembly.RAST.CDS.627_mRNA

3. rxn40324_c0, EC 4.1.1.99
   ATP + 5-phosphomevalonate -> ADP + Phosphate + CO2 + Isopentenyl phosphate  (cytosol)

4. isopentenyl phosphate kinase (rxn20839_c0), EC 2.7.4.26, 2.7.4.-
   ATP + H+ + Isopentenyl phosphate <-> ADP + Isopentenyldiphosphate  (cytosol)
   Genes: bin5.fa_assembly.RAST.CDS.628_mRNA and bin5.fa_assembly.RAST.CDS.628

5. trans,trans-Farnesyl-diphosphate:isopentenyl-diphosphate farnesyltranstransferase (rxn01486_c0), EC 2.5.1.29
   Isopentenyldiphosphate + Farnesyldiphosphate -> PPi + H+ + Geranylgeranyl diphosphate  (cytosol)
   Genes: bin5.fa_assembly.RAST.CDS.665 and bin5.fa_assembly.RAST.CDS.665_mRNA

6. geranylgeranyl-diphosphate:isopentenyl-diphosphate transferase (adding 2 isopentenyl units) (rxn16107_c0), EC 2.5.1.82
   2 Isopentenyldiphosphate + Geranylgeranyl diphosphate -> 2 PPi + 2 H+ + all-trans-Hexaprenyl diphosphate  (cytosol)

7. Isopentenyl-diphosphate delta3-delta2-isomerase (rxn00830_c0), EC 5.3.3.2
   Isopentenyldiphosphate <-> DMAPP  (cytosol)
   Genes: bin5.fa_assembly.RAST.CDS.666 and bin5.fa_assembly.RAST.CDS.666_mRNA

8. Dimethylallyl-diphosphate:isopentenyl-diphosphate (rxn01213_c0), EC 2.5.1.1
   Isopentenyldiphosphate + DMAPP -> Geranyldiphosphate + PPi + H+  (cytosol)

9. Geranyl-diphosphate:isopentenyl-diphosphate geranyltrans-transferase (rxn01466_c0), EC 2.5.1.10
   Isopentenyldiphosphate + Geranyldiphosphate -> PPi + H+ + Farnesyldiphosphate  (cytosol)

10. ATP:4-(Cytidine 5'-diphospho)-2-C-methyl-D-erythritol 2-phosphotransferase (rxn03908_c0), EC 2.7.1.148
   ATP + 4--cytidine5-diphospho-2-C-methyl-D-erythritol -> ADP + H+ + 2-phospho-4--cytidine5-diphospho-2-C-methyl-D-erythritol  (cytosol)
   Genes: bin5.fa_assembly.RAST.CDS.372 and bin5.fa_assembly.RAST.CDS.372_mRNA

Genes: bin5.fa_assembly.RAST.CDS.665, bin5.fa_assembly.RAST.CDS.665_mRNA, bin5.fa_assembly.RAST.CDS.666, bin5.fa_assembly.RAST.CDS.666_mRNA, bin5.fa_assembly.RAST.CDS.1163, bin5.fa_assembly.RAST.CDS.1163_mRNA, bin5.fa_assembly.RAST.CDS.372, bin5.fa_assembly.RAST.CDS.372_mRNA, bin5.fa_assembly.RAST.CDS.627, bin5.fa_assembly.RAST.CDS.627_mRNA, bin5.fa_assembly.RAST.CDS.628_mRNA, bin5.fa_assembly.RAST.CDS.628